Transport, extracellular in Enterococcus faecalis TX1322 (part 2 of 2)
Subsystem of AGORA 1.03 Enterococcus faecalis TX1322, a genome-scale metabolic model of Enterococcus faecalis TX1322. It holds 152 reactions and 182 genes.

75. Glycyl-L-glutamate transport via ABC system (GLYGLUabc)
   ATP [cytosol] + Glycyl-L-glutamate [extracellular space] + H2O [cytosol] => ADP [cytosol] + Glycyl-L-glutamate [cytosol] + H+ [cytosol] + phosphate [cytosol]
   Genes: 525278.3.peg.1015 or 525278.3.peg.1669 or (525278.3.peg.1752 and 525278.3.peg.1755 and 525278.3.peg.1756 and 525278.3.peg.1757) or 525278.3.peg.2001 or (525278.3.peg.2157 and 525278.3.peg.2158 and 525278.3.peg.2160 and 525278.3.peg.2161) or 525278.3.peg.2178 or 525278.3.peg.2215 or 525278.3.peg.2623 or 525278.3.peg.310 or 525278.3.peg.585 or 525278.3.peg.993

76. Transport of Glycylleucine by the Apical Pept1 Amino Acid Transporters (GLYLEUPEPT1tc)
   Glycylleucine [extracellular space] + H+ [extracellular space] => Glycylleucine [cytosol] + H+ [cytosol]
   Genes: 525278.3.peg.1015 or 525278.3.peg.1669 or (525278.3.peg.1752 and 525278.3.peg.1755 and 525278.3.peg.1756 and 525278.3.peg.1757) or 525278.3.peg.2001 or (525278.3.peg.2157 and 525278.3.peg.2158 and 525278.3.peg.2160 and 525278.3.peg.2161) or 525278.3.peg.2178 or 525278.3.peg.2215 or 525278.3.peg.2623 or 525278.3.peg.310 or 525278.3.peg.585 or 525278.3.peg.993

77. Glycyl-L-methionine transport via ABC system (GLYMETabc)
   ATP [cytosol] + Glycyl-L-methionine [extracellular space] + H2O [cytosol] => ADP [cytosol] + Glycyl-L-methionine [cytosol] + H+ [cytosol] + phosphate [cytosol]
   Genes: 525278.3.peg.1015 or 525278.3.peg.1669 or (525278.3.peg.1752 and 525278.3.peg.1755 and 525278.3.peg.1756 and 525278.3.peg.1757) or 525278.3.peg.2001 or (525278.3.peg.2157 and 525278.3.peg.2158 and 525278.3.peg.2160 and 525278.3.peg.2161) or 525278.3.peg.2178 or 525278.3.peg.2215 or 525278.3.peg.2623 or 525278.3.peg.310 or 525278.3.peg.585 or 525278.3.peg.993

78. Glycyl-L-phenylalanine transport via ABC system (GLYPHEabc)
   ATP [cytosol] + Glycylphenylalanine [extracellular space] + H2O [cytosol] => ADP [cytosol] + Glycylphenylalanine [cytosol] + H+ [cytosol] + phosphate [cytosol]
   Genes: 525278.3.peg.1015 or 525278.3.peg.1669 or (525278.3.peg.1752 and 525278.3.peg.1755 and 525278.3.peg.1756 and 525278.3.peg.1757) or 525278.3.peg.2001 or (525278.3.peg.2157 and 525278.3.peg.2158 and 525278.3.peg.2160 and 525278.3.peg.2161) or 525278.3.peg.2178 or 525278.3.peg.2215 or 525278.3.peg.2623 or 525278.3.peg.310 or 525278.3.peg.585 or 525278.3.peg.993

79. Glycyl-L-proline transport via ABC system (GLYPROabc)
   ATP [cytosol] + Glycylproline [extracellular space] + H2O [cytosol] => ADP [cytosol] + Glycylproline [cytosol] + H+ [cytosol] + phosphate [cytosol]
   Genes: 525278.3.peg.1015 or 525278.3.peg.1669 or (525278.3.peg.1752 and 525278.3.peg.1755 and 525278.3.peg.1756 and 525278.3.peg.1757) or 525278.3.peg.2001 or (525278.3.peg.2157 and 525278.3.peg.2158 and 525278.3.peg.2160 and 525278.3.peg.2161) or 525278.3.peg.2178 or 525278.3.peg.2215 or 525278.3.peg.2623 or 525278.3.peg.310 or 525278.3.peg.585 or 525278.3.peg.993

80. Glycyl-L-tyrosine transport via ABC system (GLYTYRabc)
   ATP [cytosol] + Glycyl-L-tyrosine [extracellular space] + H2O [cytosol] => ADP [cytosol] + Glycyl-L-tyrosine [cytosol] + H+ [cytosol] + phosphate [cytosol]
   Genes: 525278.3.peg.1015 or 525278.3.peg.1669 or (525278.3.peg.1752 and 525278.3.peg.1755 and 525278.3.peg.1756 and 525278.3.peg.1757) or 525278.3.peg.2001 or (525278.3.peg.2157 and 525278.3.peg.2158 and 525278.3.peg.2160 and 525278.3.peg.2161) or 525278.3.peg.2178 or 525278.3.peg.2215 or 525278.3.peg.2623 or 525278.3.peg.310 or 525278.3.peg.585 or 525278.3.peg.993

81. Glycine Reversible Transport via Proton Symport (GLYt2r)
   Glycine [extracellular space] + H+ [extracellular space] <=> Glycine [cytosol] + H+ [cytosol]
   Genes: 525278.3.peg.954

82. H2O Transport via Diffusion (H2Ot)
   H2O [extracellular space] <=> H2O [cytosol]

83. hydrogen transport (H2td)
   Hydrogen [cytosol] <=> Hydrogen [extracellular space]

84. Fatty Acid Transport via Diffusion (HDCAtr)
   Hexadecanoate (n-C16:0) [extracellular space] <=> Hexadecanoate (n-C16:0) [cytosol]

85. Mercury (Hg+2) ABC transporter (HG2abc)
   ATP [cytosol] + H2O [cytosol] + Hg2+ [cytosol] => ADP [cytosol] + H+ [cytosol] + Hg2+ [extracellular space] + phosphate [cytosol]
   Genes: 525278.3.peg.1126 or 525278.3.peg.1721 or 525278.3.peg.624

86. L-histidine reversible transport via proton symport (HISt2r)
   H+ [extracellular space] + L-histidine [extracellular space] <=> H+ [cytosol] + L-histidine [cytosol]

87. Hypoxanthine Transport (HYXNt)
   Hypoxanthine [extracellular space] <=> Hypoxanthine [cytosol]
   Genes: 525278.3.peg.1885 or 525278.3.peg.2290

88. L-isoleucine reversible transport via proton symport (ILEt2r)
   H+ [extracellular space] + L-isoleucine [extracellular space] <=> H+ [cytosol] + L-isoleucine [cytosol]
   Genes: 525278.3.peg.2484

89. Lactose transport via PEP:Pyr PTS (LACpts)
   Lactose [extracellular space] + Phosphoenolpyruvate [cytosol] => Lactose 6-phosphate [cytosol] + pyruvate [cytosol]
   Genes: 525278.3.peg.1933 and 525278.3.peg.1934

90. L-leucine reversible transport via proton symport (LEUt2r)
   H+ [extracellular space] + L-leucine [extracellular space] <=> H+ [cytosol] + L-leucine [cytosol]
   Genes: 525278.3.peg.2484

91. L-lysine reversible transport via proton symport (LYSt2r)
   H+ [extracellular space] + L-lysinium(1+) [extracellular space] <=> H+ [cytosol] + L-lysinium(1+) [cytosol]

92. maltohexaose transport via ABC system (MALTHXabc)
   ATP [cytosol] + H2O [cytosol] + Maltohexaose [extracellular space] => ADP [cytosol] + H+ [cytosol] + Maltohexaose [cytosol] + phosphate [cytosol]
   Genes: 525278.3.peg.1350 or (525278.3.peg.683 and 525278.3.peg.684 and 525278.3.peg.685)

93. Maltotriose transport via ABC system (MALTTRabc), EC 3.6.3
   ATP [cytosol] + H2O [cytosol] + maltotriose [extracellular space] => ADP [cytosol] + H+ [cytosol] + maltotriose [cytosol] + phosphate [cytosol]
   Genes: 525278.3.peg.1350 and 525278.3.peg.683 and 525278.3.peg.684 and 525278.3.peg.685

94. maltose transport via ABC system (MALTabc), EC 3.6.3.19
   ATP [cytosol] + H2O [cytosol] + Maltose [extracellular space] => ADP [cytosol] + H+ [cytosol] + Maltose [cytosol] + phosphate [cytosol]
   Genes: (525278.3.peg.1350 and 525278.3.peg.683 and 525278.3.peg.684 and 525278.3.peg.685) or (525278.3.peg.1360 and 525278.3.peg.1361 and 525278.3.peg.1362) or 525278.3.peg.1783

95. maltose transport via PEP:Pyr PTS (MALTpts)
   Maltose [extracellular space] + Phosphoenolpyruvate [cytosol] => Maltose 6-phosphate [cytosol] + pyruvate [cytosol]
   Genes: (525278.3.peg.1559 and 525278.3.peg.1802) or (525278.3.peg.1559 and 525278.3.peg.2653)

96. mannose transport via ABC transporter (MANabc)
   ATP [cytosol] + H2O [cytosol] + D-Mannose [extracellular space] => ADP [cytosol] + H+ [cytosol] + D-Mannose [cytosol] + phosphate [cytosol]

97. D-mannose transport via PEP:Pyr PTS (MANpts)
   D-Mannose [extracellular space] + Phosphoenolpyruvate [cytosol] => D-Mannose 6-phosphate [cytosol] + pyruvate [cytosol]
   Genes: (525278.3.peg.1437 and 525278.3.peg.1438 and 525278.3.peg.1439 and 525278.3.peg.1559) or (525278.3.peg.1559 and 525278.3.peg.181 and 525278.3.peg.182 and 525278.3.peg.183 and 525278.3.peg.184) or (525278.3.peg.1559 and 525278.3.peg.2056 and 525278.3.peg.2057) or (525278.3.peg.1559 and 525278.3.peg.2223 and 525278.3.peg.2224 and 525278.3.peg.2225) or (525278.3.peg.1559 and 525278.3.peg.2333 and 525278.3.peg.2334) or (525278.3.peg.1559 and 525278.3.peg.2658 and 525278.3.peg.2659 and 525278.3.peg.2660 and 525278.3.peg.2661) or (525278.3.peg.1559 and 525278.3.peg.299) or 525278.3.peg.2214

98. L-methionyl-L-alanine transport via ABC system (METALAabc)
   ATP [cytosol] + H2O [cytosol] + L-methionyl-L-alanine [extracellular space] => ADP [cytosol] + H+ [cytosol] + L-methionyl-L-alanine [cytosol] + phosphate [cytosol]
   Genes: 525278.3.peg.1015 or 525278.3.peg.1669 or (525278.3.peg.1752 and 525278.3.peg.1755 and 525278.3.peg.1756 and 525278.3.peg.1757) or 525278.3.peg.2001 or (525278.3.peg.2157 and 525278.3.peg.2158 and 525278.3.peg.2160 and 525278.3.peg.2161) or 525278.3.peg.2178 or 525278.3.peg.2215 or 525278.3.peg.2623 or 525278.3.peg.310 or 525278.3.peg.585 or 525278.3.peg.993

99. D-methionine transport via ABC system (METDabc)
   ATP [cytosol] + H2O [cytosol] + D-Methionine [extracellular space] => ADP [cytosol] + H+ [cytosol] + D-Methionine [cytosol] + phosphate [cytosol]
   Genes: (525278.3.peg.1204 and 525278.3.peg.1205) or (525278.3.peg.2070 and 525278.3.peg.2071) or (525278.3.peg.63 and 525278.3.peg.64)

100. L-methionine S-oxide transport via ABC system (METSOX1abc)
   ATP [cytosol] + H2O [cytosol] + L-Methionine Sulfoxide [extracellular space] => ADP [cytosol] + H+ [cytosol] + L-Methionine Sulfoxide [cytosol] + phosphate [cytosol]
   Genes: (525278.3.peg.1204 and 525278.3.peg.1205) or (525278.3.peg.2070 and 525278.3.peg.2071) or (525278.3.peg.63 and 525278.3.peg.64)

101. L-methionine-S-oxide reductase, reversible (METSOXR1r)
   L-Methionine Sulfoxide + Reduced thioredoxin <=> H2O + L-methionine + Oxidized thioredoxin  (cytosol)
   Genes: 525278.3.peg.424

102. L-methionine R-oxide transport via ABC system (METSOX2abc)
   ATP [cytosol] + H2O [cytosol] + L-methionine-R-sulfoxide [extracellular space] => ADP [cytosol] + H+ [cytosol] + L-methionine-R-sulfoxide [cytosol] + phosphate [cytosol]
   Genes: (525278.3.peg.1204 and 525278.3.peg.1205) or (525278.3.peg.2070 and 525278.3.peg.2071) or (525278.3.peg.63 and 525278.3.peg.64)

103. L-methionine transport via ABC system (METabc)
   ATP [cytosol] + H2O [cytosol] + L-methionine [extracellular space] => ADP [cytosol] + H+ [cytosol] + L-methionine [cytosol] + phosphate [cytosol]
   Genes: (525278.3.peg.1204 and 525278.3.peg.1205) or (525278.3.peg.2070 and 525278.3.peg.2071) or (525278.3.peg.63 and 525278.3.peg.64)

104. mannitol transport via PEP:Pyr PTS (MNLpts)
   D-Mannitol [extracellular space] + Phosphoenolpyruvate [cytosol] => D-Mannitol 1-phosphate [cytosol] + pyruvate [cytosol]
   Genes: (525278.3.peg.1559 and 525278.3.peg.2377 and 525278.3.peg.2378 and 525278.3.peg.2379 and 525278.3.peg.2381) or (525278.3.peg.1559 and 525278.3.peg.2378 and 525278.3.peg.2379 and 525278.3.peg.2381)

105. manganese transport via ABC system (MNabc), EC 3.6.3.35
   ATP [cytosol] + H2O [cytosol] + Mn2+ [extracellular space] => ADP [cytosol] + H+ [cytosol] + Mn2+ [cytosol] + phosphate [cytosol]
   Genes: (525278.3.peg.1440 and 525278.3.peg.1441 and 525278.3.peg.1442) or (525278.3.peg.68 and 525278.3.peg.69 and 525278.3.peg.70)

106. manganese transport in via proton symport (MNt2)
   H+ [extracellular space] + Mn2+ [extracellular space] => H+ [cytosol] + Mn2+ [cytosol]
   Genes: 525278.3.peg.230 or 525278.3.peg.996

107. Nicotinic acid transport by proton symport reversible (NACt2r)
   H+ [cytosol] + Nicotinate [cytosol] <=> H+ [extracellular space] + Nicotinate [extracellular space]

108. Sodium Proton Antiporter (H:Na Is 1:1) (NAt3_1)
   H+ [extracellular space] + Sodium [cytosol] <=> H+ [cytosol] + Sodium [extracellular space]
   Genes: 525278.3.peg.2433 or 525278.3.peg.525 or 525278.3.peg.525

109. Transport of Ammonium ion (NH4tb)
   Ammonium [extracellular space] <=> Ammonium [cytosol]
   Genes: 525278.3.peg.1972

110. NMN permease (NMNP)
   NMN [extracellular space] => NMN [cytosol]
   Genes: 525278.3.peg.1587

111. nitrite transport in via proton symport, reversible (NO2t2r)
   H+ [extracellular space] + Nitrite [extracellular space] <=> H+ [cytosol] + Nitrite [cytosol]
   Genes: 525278.3.peg.2188 or 525278.3.peg.2593

112. O2 Transport (Diffusion) (O2t)
   O2 [extracellular space] <=> O2 [cytosol]

113. Fatty Acid Transport via Diffusion (OCDCAtr)
   octadecanoate (n-C18:0) [extracellular space] <=> octadecanoate (n-C18:0) [cytosol]

114. Lead (Pb+2) ABC transporter (PBt)
   ATP [cytosol] + H2O [cytosol] + Lead [cytosol] => ADP [cytosol] + H+ [cytosol] + Lead [extracellular space] + phosphate [cytosol]
   Genes: 525278.3.peg.1126 or 525278.3.peg.1721 or 525278.3.peg.624

115. L-phenylalanine reversible transport via proton symport (PHEt2r)
   H+ [extracellular space] + L-phenylalanine [extracellular space] <=> H+ [cytosol] + L-phenylalanine [cytosol]

116. phosphate transport via ABC system (PIabc), EC 3.6.3.27
   ATP [cytosol] + H2O [cytosol] + phosphate [extracellular space] => ADP [cytosol] + H+ [cytosol] + 2 phosphate [cytosol]
   Genes: (525278.3.peg.348 and 525278.3.peg.349 and 525278.3.peg.350 and 525278.3.peg.351 and 525278.3.peg.352) or 525278.3.peg.402

117. Transport of Orthophosphate (PIt6b)
   H+ [extracellular space] + phosphate [extracellular space] <=> H+ [cytosol] + phosphate [cytosol]
   Genes: 525278.3.peg.1244

118. Diphosphate export via proton symport (PPIt2e)
   H+ [cytosol] + Diphosphate [cytosol] => H+ [extracellular space] + Diphosphate [extracellular space]
   Genes: 525278.3.peg.1244

119. L-proline transport via ABC system (PROabc)
   ATP [cytosol] + H2O [cytosol] + L-proline [extracellular space] => ADP [cytosol] + H+ [cytosol] + phosphate [cytosol] + L-proline [cytosol]
   Genes: 525278.3.peg.1514 and 525278.3.peg.1515

120. Putrescine-ABC transport (PTRCabc), EC 3.6.3.31
   ATP [cytosol] + H2O [cytosol] + Putrescine [extracellular space] => ADP [cytosol] + H+ [cytosol] + phosphate [cytosol] + Putrescine [cytosol]
   Genes: (525278.3.peg.1080 and 525278.3.peg.1081 and 525278.3.peg.1082 and 525278.3.peg.1083) or (525278.3.peg.841 and 525278.3.peg.842 and 525278.3.peg.843 and 525278.3.peg.844)

121. Transport of Pyridoxal (PYDXtr)
   Pyridoxal [extracellular space] <=> Pyridoxal [cytosol]

122. riboflavin transport in via proton symport reversible (RIBFLVt2r)
   H+ [extracellular space] + Riboflavin [extracellular space] <=> H+ [cytosol] + Riboflavin [cytosol]
   Genes: 525278.3.peg.557

123. salicin transport via PEP:Pyr PTS (SALCpts)
   Phosphoenolpyruvate [cytosol] + Salicin [extracellular space] => pyruvate [cytosol] + Salicin 6-phosphate [cytosol]
   Genes: (525278.3.peg.1147 and 525278.3.peg.1559) or (525278.3.peg.1147 and 525278.3.peg.1559) or (525278.3.peg.1147 and 525278.3.peg.1559) or (525278.3.peg.1559 and 525278.3.peg.2458) or (525278.3.peg.1559 and 525278.3.peg.2458) or (525278.3.peg.1559 and 525278.3.peg.2458) or (525278.3.peg.1559 and 525278.3.peg.495) or (525278.3.peg.1559 and 525278.3.peg.495) or (525278.3.peg.1559 and 525278.3.peg.495)

124. D sorbitol transport via PEPPyr PTS (SBTpts)
   Phosphoenolpyruvate [cytosol] + D-glucitol [extracellular space] => pyruvate [cytosol] + D-Sorbitol 6-phosphate [cytosol]
   Genes: 525278.3.peg.1143 and 525278.3.peg.1559 and 525278.3.peg.2704 and 525278.3.peg.2705 and 525278.3.peg.2706

125. L-serine reversible transport via proton symport (SERt2r)
   H+ [extracellular space] + L-serine [extracellular space] <=> H+ [cytosol] + L-serine [cytosol]
   Genes: 525278.3.peg.954

126. sulfate transport in via proton symport (SO4t2)
   H+ [extracellular space] + sulfate [extracellular space] <=> H+ [cytosol] + sulfate [cytosol]
   Genes: 525278.3.peg.1413 or 525278.3.peg.1766

127. spermidine transport via ABC system (SPMDabc), EC 3.6.3.31
   ATP [cytosol] + H2O [cytosol] + Spermidine [extracellular space] => ADP [cytosol] + H+ [cytosol] + phosphate [cytosol] + Spermidine [cytosol]
   Genes: (525278.3.peg.1080 and 525278.3.peg.1081 and 525278.3.peg.1082 and 525278.3.peg.1083) or (525278.3.peg.841 and 525278.3.peg.842 and 525278.3.peg.843 and 525278.3.peg.844)

128. succinate transport via proton symport (SUCCt2r)
   H+ [extracellular space] + Succinate [extracellular space] <=> H+ [cytosol] + Succinate [cytosol]

129. sucrose transport via PEP:Pyr PTS (SUCpts)
   Phosphoenolpyruvate [cytosol] + Sucrose [extracellular space] => pyruvate [cytosol] + Sucrose 6-phosphate [cytosol]
   Genes: (525278.3.peg.1251 and 525278.3.peg.1559) or (525278.3.peg.1559 and 525278.3.peg.501)

130. thiamine transport via ABC system (THMabc)
   ATP [cytosol] + H2O [cytosol] + Thiamin [extracellular space] => ADP [cytosol] + H+ [cytosol] + phosphate [cytosol] + Thiamin [cytosol]
   Genes: 525278.3.peg.724 and 525278.3.peg.725

131. Thiamine Transport in via Proton Antiport (THMt3)
   H+ [cytosol] + Thiamin [extracellular space] <=> H+ [extracellular space] + Thiamin [cytosol]
   Genes: 525278.3.peg.2011

132. L-threonine reversible transport via proton symport (THRt2r)
   H+ [extracellular space] + L-threonine [extracellular space] <=> H+ [cytosol] + L-threonine [cytosol]

133. trehalose transport via PEP:Pyr PTS (TREpts), EC 2.7.1.69
   Phosphoenolpyruvate [cytosol] + Trehalose [extracellular space] => pyruvate [cytosol] + alpha,alpha-Trehalose 6-phosphate [cytosol]
   Genes: 525278.3.peg.1371 and 525278.3.peg.1559

134. L-tryptophan reversible transport via proton symport (TRPt2r)
   H+ [extracellular space] + L-tryptophan [extracellular space] <=> H+ [cytosol] + L-tryptophan [cytosol]

135. Tetradecanoate (Transport) (TTDCAtr)
   tetradecanoate (n-C14:0) [extracellular space] <=> tetradecanoate (n-C14:0) [cytosol]

136. L-tyrosine reversible transport via proton symport (TYRt2r)
   H+ [extracellular space] + L-tyrosine [extracellular space] <=> H+ [cytosol] + L-tyrosine [cytosol]

137. uracil transport in via proton symport (URAt2)
   H+ [extracellular space] + uracil [extracellular space] => H+ [cytosol] + uracil [cytosol]
   Genes: 525278.3.peg.2011 or 525278.3.peg.386

138. Urea Transport via Facilitate Diffusion (UREAt)
   Urea [extracellular space] <=> Urea [cytosol]

139. L-valine reversible transport via proton symport (VALt2r)
   H+ [extracellular space] + L-valine [extracellular space] <=> H+ [cytosol] + L-valine [cytosol]
   Genes: 525278.3.peg.2484

140. xanthine transport in via proton symport (XANt2)
   H+ [extracellular space] + Xanthine [extracellular space] => H+ [cytosol] + Xanthine [cytosol]
   Genes: 525278.3.peg.1169 or 525278.3.peg.1256 or 525278.3.peg.1325

141. zinc transport via ABC system (ZNabc), EC 3.6.3.5
   ATP [cytosol] + H2O [cytosol] + Zinc [extracellular space] => ADP [cytosol] + H+ [cytosol] + phosphate [cytosol] + Zinc [cytosol]
   Genes: 525278.3.peg.2627 and 525278.3.peg.2628 and 525278.3.peg.2629

142. Active Transport (r1088)
   Citrate [extracellular space] + H+ [extracellular space] <=> Citrate [cytosol] + H+ [cytosol]

143. Major Facilitator (Mfs) Tcdb:2.A.18.6.3 (r1144)
   L-glutamate(1-) [extracellular space] + Sodium [extracellular space] => L-glutamate(1-) [cytosol] + Sodium [cytosol]
   Genes: 525278.3.peg.2400

144. Major Facilitator(MFS) TCDB:2.A.1.14.6 (r2137)
   Chloride [extracellular space] <=> Chloride [cytosol]
   Genes: 525278.3.peg.1223

145. Copper transport via ABC system (Cuabc), EC 3.6.3.4
   ATP [cytosol] + Cu2+ [extracellular space] + H2O [cytosol] => ADP [cytosol] + Cu2+ [cytosol] + H+ [cytosol] + phosphate [cytosol]
   Genes: 525278.3.peg.1126 or 525278.3.peg.1721 or 525278.3.peg.2431 or 525278.3.peg.624

146. Copper export via ATPase (Cut1), EC 3.6.3, 3.6.3.4
   ATP [cytosol] + Cu2+ [cytosol] + H2O [cytosol] => ADP [cytosol] + Cu2+ [extracellular space] + H+ [cytosol] + phosphate [cytosol]
   Genes: 525278.3.peg.1126 or 525278.3.peg.1721 or 525278.3.peg.2431 or 525278.3.peg.624

147. potassium transport via uniport reversible (facilitated diffusion) (Kt1r)
   potassium [extracellular space] <=> potassium [cytosol]
   Genes: 525278.3.peg.923

148. potassium proton antiporter irreversible (Kt3)
   H+ [extracellular space] + potassium [cytosol] => H+ [cytosol] + potassium [extracellular space]
   Genes: 525278.3.peg.1183 or 525278.3.peg.2264 or 525278.3.peg.2434

149. magnesium transport via ABC system (MG2abc), EC 3.6.3.2
   ATP [cytosol] + H2O [cytosol] + magnesium [extracellular space] => ADP [cytosol] + H+ [cytosol] + magnesium [cytosol] + phosphate [cytosol]

150. magnesium transport in/out via permease (no H+) (MGt5)
   magnesium [cytosol] <=> magnesium [extracellular space]
   Genes: 525278.3.peg.1829

151. D-ribose transport out via ABC system (RIBABCte)
   ATP [cytosol] + H2O [cytosol] + D-ribose [cytosol] => ADP [cytosol] + H+ [cytosol] + phosphate [cytosol] + D-ribose [extracellular space]
   Genes: 525278.3.peg.2295

152. D-ribose transport via ABC system (RIBabc), EC 3.6.3.17
   ATP [cytosol] + H2O [cytosol] + D-ribose [extracellular space] => ADP [cytosol] + H+ [cytosol] + phosphate [cytosol] + D-ribose [cytosol]
   Genes: 525278.3.peg.2294 and 525278.3.peg.2295